One subsystem of SRR9220004.asm1 (Gibbons-Lab/2021_microbiome_course_data), a genome-scale metabolic model of an organism or community that the file does not name: 159 reactions and 128 genes.
The model file names no subsystems; reactions are grouped by the subsystem or pathway that their identifiers have in BiGG, VMH, KEGG or MetaCyc, so a group may be only a fragment of its pathway.

- 2 Hydroxymethyl phenol [extracellular space] + H+ [extracellular space] <=> 2 Hydroxymethyl phenol [cytosol] + H+ [cytosol]. 2  hydroxymethyl phenol transport inout via proton symport, no gene assigned.
- 3 methylbutanoic acid [cytosol] + H+ [cytosol] <=> 3 methylbutanoic acid [extracellular space] + H+ [extracellular space]. 3 methylbutanoic acid transport H symport, no gene assigned.
- Trans 4 Hydroxy L proline [extracellular space] <=> Trans 4 Hydroxy L proline [cytosol]. Trans-4-Hydroxy-L-proline transport (transport mechanism unknown - evidence from biolog data), no gene assigned.
- 5-Methylthio-D-ribose [extracellular space] + H+ [extracellular space] => 5-Methylthio-D-ribose [cytosol] + H+ [cytosol]. 5 Methylthio D ribose transport inout via proton symport, no gene assigned.
- L Arabinitol [extracellular space] <=> L Arabinitol [cytosol]. L arabinitol transport via passive diffusion, no gene assigned.
- Acetoacetate [extracellular space] <=> Acetoacetate [cytosol]. Acetoacetate transport (transport mechanism unknown - evidence from biolog data), no gene assigned.
- N-Acetyl-D-glucosamine [extracellular space] + Phosphoenolpyruvate [cytosol] => N-Acetyl-D-glucosamine 6-phosphate [cytosol] + Pyruvate [cytosol]. N-Acetyl-D-glucosamine transport via PEP:Pyr PTS, encoded by k141_18_228 or k141_18_427 or (k141_18_228 and k141_18_427).
- D-Galactose [extracellular space] + Phosphoenolpyruvate [cytosol] <=> D-Galactose 6-phosphate [cytosol] + Pyruvate [cytosol]. Galactose transport via PTS, encoded by k141_16_369 and k141_18_228.
- Lactose [extracellular space] + Phosphoenolpyruvate [cytosol] <=> Lactose-6-phosphate [cytosol] + Pyruvate [cytosol]. Lactose transport via PEP:Pyr PTS, encoded by k141_16_369.
- L-Alanine [extracellular space] + ATP [cytosol] + H2O [cytosol] => ADP [cytosol] + L-Alanine [cytosol] + H+ [cytosol] + Phosphate [cytosol]. L-alanine transport via ABC system, encoded by k141_10_6 or k141_16_181 or k141_16_61 or k141_38_52 or k141_38_53 or (k141_10_29 and k141_10_30 and k141_10_31 and k141_10_32).
- Arbutin [extracellular space] + Phosphoenolpyruvate [cytosol] => Arbutin 6-phosphate [cytosol] + Pyruvate [cytosol]. Arbutin transport via PEPPyr PTS, encoded by k141_18_228 or (k141_18_228 and k141_18_427).
- L-Arabinose [extracellular space] + ATP [cytosol] + H2O [cytosol] => ADP [cytosol] + L-Arabinose [cytosol] + H+ [cytosol] + Phosphate [cytosol]. L-arabinose transport via ABC system (EC 3.6.3.17), encoded by k141_11_1 and k141_18_216 and k141_4_37.
- L-Arabinose [extracellular space] + H+ [extracellular space] => L-Arabinose [cytosol] + H+ [cytosol]. L-arabinose transport via proton symport, encoded by k141_15_42 or k141_18_216.
- L-Asparagine [extracellular space] + H+ [extracellular space] => L-Asparagine [cytosol] + H+ [cytosol]. L asparagine reversible transport via proton symport, encoded by k141_18_79.
- L-Aspartate [extracellular space] + ATP [cytosol] + H2O [cytosol] => ADP [cytosol] + L-Aspartate [cytosol] + H+ [cytosol] + Phosphate [cytosol]. L-aspartate transport via ABC system (EC 3.6.3.21), encoded by k141_10_6 or k141_16_181 or k141_16_61 or k141_38_52 or k141_38_53 or (k141_14_30 and k141_38_51) or (k141_38_52 and k141_38_53).
- L-Aspartate [extracellular space] + H+ [extracellular space] => L-Aspartate [cytosol] + H+ [cytosol]. L aspartate reversible transport via proton symport, encoded by k141_18_79.
- Beta-Alanine [extracellular space] + H+ [extracellular space] => Beta-Alanine [cytosol] + H+ [cytosol]. Beta Alanine transport in via proton symport, encoded by k141_29_88.
- ATP [cytosol] + Biotin [extracellular space] + H2O [cytosol] => ADP [cytosol] + Biotin [cytosol] + H+ [cytosol] + Phosphate [cytosol]. Biotin ABC transporter, encoded by k141_42_32.
- ATP [cytosol] + Calcium [cytosol] + H2O [cytosol] => ADP [cytosol] + Calcium [extracellular space] + H+ [cytosol] + Phosphate [cytosol]. Calcium efflux  via ABC system (EC 3.6.3.8), encoded by k141_14_2.
- ATP [cytosol] + Cadmium [cytosol] + H2O [cytosol] => ADP [cytosol] + Cadmium [extracellular space] + H+ [cytosol] + Phosphate [cytosol]. Cadmium transport out via ABC system (EC 3.6.3.3, 3.6.3.46), encoded by k141_18_158 or k141_18_77 or k141_2_22.
- ATP [cytosol] + Cellobiose [extracellular space] + H2O [cytosol] => ADP [cytosol] + Cellobiose [cytosol] + H+ [cytosol] + Phosphate [cytosol]. Cellobiose transport via ATP transporter, encoded by k141_42_122.
- ATP [cytosol] + Choline [extracellular space] + H2O [cytosol] => ADP [cytosol] + Choline [cytosol] + H+ [cytosol] + Phosphate [cytosol]. Choline transport via ABC system, encoded by k141_16_228 or k141_42_106 or k141_42_59.
- 4-Cresol [cytosol] => 4-Cresol [extracellular space]. Cresol transport via diffusion, no gene assigned.
- ATP [cytosol] + L-Cysteine [extracellular space] + H2O [cytosol] => ADP [cytosol] + L-Cysteine [cytosol] + H+ [cytosol] + Phosphate [cytosol]. L-cysteine transport via ABC system (EC 3.6.3.21), encoded by k141_10_6 or k141_16_181 or k141_16_61 or k141_38_52 or k141_38_53 or (k141_16_59 and k141_16_60 and k141_16_61).
- Chloride [extracellular space] <=> Chloride [cytosol]. Major Facilitator(MFS) TCDB:2.A.1.14.6, no gene assigned.
- D-Alanine [extracellular space] + H+ [extracellular space] => D-Alanine [cytosol] + H+ [cytosol]. D-alanine transport via proton symport, encoded by k141_18_118 or k141_18_126.
- Dextrin [extracellular space] + H+ [extracellular space] => Dextrin [cytosol] + H+ [cytosol]. Dextrin transport in via proton symport, no gene assigned.
- Ala L asp L [extracellular space] + ATP [cytosol] + H2O [cytosol] => ADP [cytosol] + Ala L asp L [cytosol] + H+ [cytosol] + Phosphate [cytosol]. Dipeptide transport via ABC system  ala asp, encoded by k141_42_121 and k141_42_122 and k141_42_148.
- ATP [cytosol] + Gly glu L [extracellular space] + H2O [cytosol] => ADP [cytosol] + Gly glu L [cytosol] + H+ [cytosol] + Phosphate [cytosol]. Dipeptide transport via ABC system  gly glu, encoded by k141_42_121 and k141_42_122 and k141_42_148.
- ATP [cytosol] + H2O [cytosol] + Met L ala L C8H16N2O3S [extracellular space] => ADP [cytosol] + H+ [cytosol] + Met L ala L C8H16N2O3S [cytosol] + Phosphate [cytosol]. Dipeptide transport via ABC system  met ala, encoded by k141_42_121 and k141_42_122 and k141_42_148.
- ATP [cytosol] + Gly asp L [extracellular space] + H2O [cytosol] => ADP [cytosol] + Gly asp L [cytosol] + H+ [cytosol] + Phosphate [cytosol]. Dipeptide transport via ABC system  gly asp, encoded by k141_42_121 and k141_42_122 and k141_42_148.
- ATP [cytosol] + Gly pro L C7H12N2O3 [extracellular space] + H2O [cytosol] => ADP [cytosol] + Gly pro L C7H12N2O3 [cytosol] + H+ [cytosol] + Phosphate [cytosol]. Dipeptide transport via ABC system  gly pro L, encoded by k141_42_121 and k141_42_122 and k141_42_148.
- ATP [cytosol] + Cys Gly [extracellular space] + H2O [cytosol] => ADP [cytosol] + Cys Gly [cytosol] + H+ [cytosol] + Phosphate [cytosol]. Dipeptide transport via ABC system  cgly, encoded by k141_42_121 and k141_42_122 and k141_42_148.
- Ala L glu L [extracellular space] + ATP [cytosol] + H2O [cytosol] => ADP [cytosol] + Ala L glu L [cytosol] + H+ [cytosol] + Phosphate [cytosol]. Dipeptide transport via ABC system  ala glu, encoded by k141_42_121 and k141_42_122 and k141_42_148.
- ATP [cytosol] + Gly asn L [extracellular space] + H2O [cytosol] => ADP [cytosol] + Gly asn L [cytosol] + H+ [cytosol] + Phosphate [cytosol]. Dipeptide transport via ABC system  gly asn, encoded by k141_42_121 and k141_42_122 and k141_42_148.
- 5'-deoxyribose [cytosol] => 5'-deoxyribose [extracellular space]. 5-Deoxy-D-ribose transport by diffusion, no gene assigned.
- H+ [extracellular space] + D-Serine [extracellular space] => H+ [cytosol] + D-Serine [cytosol]. D-serine transport via proton symport, encoded by k141_18_118 or k141_18_126.
- ATP [cytosol] + Fe2+ [extracellular space] + H2O [cytosol] => ADP [cytosol] + Fe2+ [cytosol] + H+ [cytosol] + Phosphate [cytosol]. Iron (II) transport via ABC system, encoded by k141_16_271 or k141_16_330 or k141_16_47 or k141_38_20.
- ATP [cytosol] + Iron (Fe3+) [extracellular space] + H2O [cytosol] => ADP [cytosol] + Iron (Fe3+) [cytosol] + H+ [cytosol] + Phosphate [cytosol]. Iron (III) transport via ABC system (EC 3.6.3.30), encoded by k141_16_157 or k141_18_273 or k141_29_16 or k141_42_106 or (k141_18_20 and k141_18_251).
- Iron (Fe3+) [extracellular space] <=> Iron (Fe3+) [cytosol]. Ferric iron uptake, plasma membrane, encoded by k141_18_135.
- ATP [cytosol] + 2 Citrate [extracellular space] + Iron (Fe3+) [extracellular space] + H2O [cytosol] => ADP [cytosol] + 2 Citrate [cytosol] + Iron (Fe3+) [cytosol] + H+ [cytosol] + Phosphate [cytosol]. Iron  III  dicitrate transport via ABC system, encoded by k141_16_47.
- D-Fructose [extracellular space] + Phosphoenolpyruvate [cytosol] => D-Fructose 1-phosphate [cytosol] + Pyruvate [cytosol]. D-fructose transport via PEP:Pyr PTS, encoded by k141_18_228.
- ATP [cytosol] + Galactomannan(n=4 repeat units mannose, alpha-1,4 man) [extracellular space] + H2O [cytosol] => ADP [cytosol] + Galactomannan(n=4 repeat units mannose, alpha-1,4 man) [cytosol] + H+ [cytosol] + Phosphate [cytosol]. Galactomannan transport via ABC system, encoded by k141_42_119 and k141_42_120.
- ATP [cytosol] + Galactomannan(n=6 repeat units mannose, alpha-1,4 man) [extracellular space] + H2O [cytosol] => ADP [cytosol] + Galactomannan(n=6 repeat units mannose, alpha-1,4 man) [cytosol] + H+ [cytosol] + Phosphate [cytosol]. Galactomannan transport via ABC system, encoded by k141_42_119 and k141_42_120.
- Galactitol [extracellular space] + Phosphoenolpyruvate [cytosol] => Galactitol 1-phosphate [cytosol] + Pyruvate [cytosol]. Galactitol transport via PEP:Pyr PTS, encoded by k141_18_228.
- ATP [cytosol] + D-Galactose [extracellular space] + H2O [cytosol] => ADP [cytosol] + D-Galactose [cytosol] + H+ [cytosol] + Phosphate [cytosol]. D-galactose transport via ABC system (EC 3.6.3.17), encoded by k141_13_16 and k141_13_17.
- D-Galactose [extracellular space] + H+ [extracellular space] => D-Galactose [cytosol] + H+ [cytosol]. D galactose transport in via proton symport, encoded by k141_25_22.
- D-Glucosamine [extracellular space] + Phosphoenolpyruvate [cytosol] => D-Glucosamine 6-phosphate [cytosol] + Pyruvate [cytosol]. D-glucosamine transport via PEP:Pyr PTS, encoded by k141_18_228 or k141_18_427.
- ATP [cytosol] + Glucomannan (n=4 repeat units, glc beta-1,4 man) [extracellular space] + H2O [cytosol] => ADP [cytosol] + Glucomannan (n=4 repeat units, glc beta-1,4 man) [cytosol] + H+ [cytosol] + Phosphate [cytosol]. Glucomannan transport via ABC system, encoded by k141_42_119 and k141_42_120.
- ATP [cytosol] + Glucomannan (n=6 repeat units, glc beta-1,4 man) [extracellular space] + H2O [cytosol] => ADP [cytosol] + Glucomannan (n=6 repeat units, glc beta-1,4 man) [cytosol] + H+ [cytosol] + Phosphate [cytosol]. Glucomannan transport via ABC system, encoded by k141_42_119 and k141_42_120.
- ATP [cytosol] + D-Glucose [extracellular space] + H2O [cytosol] => ADP [cytosol] + D-Glucose [cytosol] + H+ [cytosol] + Phosphate [cytosol]. D-glucose transport via ABC system (EC 3.6.3.17), encoded by (k141_13_16 and k141_13_17) or (k141_14_22 and k141_18_178) or (k141_18_217 and k141_4_36) or (k141_14_22 and k141_16_371 and k141_18_217 and k141_41_3).
- D-Glucose [extracellular space] + Phosphoenolpyruvate [cytosol] => D-Glucose 6-phosphate [cytosol] + Pyruvate [cytosol]. D-glucose transport via PEP:Pyr PTS, encoded by k141_18_228 or k141_18_427 or (k141_18_228 and k141_18_427).
- ATP [cytosol] + L-Glutamine [extracellular space] + H2O [cytosol] => ADP [cytosol] + L-Glutamine [cytosol] + H+ [cytosol] + Phosphate [cytosol]. L-glutamine transport via ABC system (EC 3.6.3.21), encoded by k141_10_6 or k141_16_181 or k141_16_61 or k141_38_132 or k141_38_52 or k141_38_53 or (k141_38_132 and k141_38_50) or (k141_38_52 and k141_38_53) or (k141_10_6 and k141_16_60 and k141_16_61) or (k141_38_145 and k141_38_147 and k141_38_148 and k141_38_52) or (k141_38_147 and k141_38_49 and k141_38_50 and k141_38_51).
- ATP [cytosol] + Beta-1,3/1,4-glucan (Barley, n=6, Glc beta1->3,4 Glc) [extracellular space] + H2O [cytosol] => ADP [cytosol] + Beta-1,3/1,4-glucan (Barley, n=6, Glc beta1->3,4 Glc) [cytosol] + H+ [cytosol] + Phosphate [cytosol]. Glucan transport via ATP transporter, encoded by k141_16_91.
- ATP [cytosol] + Beta-1,3/1,4-glucan (Barley, n=4, Glc beta1->3,4 Glc) [extracellular space] + H2O [cytosol] => ADP [cytosol] + Beta-1,3/1,4-glucan (Barley, n=4, Glc beta1->3,4 Glc) [cytosol] + H+ [cytosol] + Phosphate [cytosol]. Glucan transport via ATP transporter, encoded by k141_16_91.
- ATP [cytosol] + L-Glutamate [extracellular space] + H2O [cytosol] => ADP [cytosol] + L-Glutamate [cytosol] + H+ [cytosol] + Phosphate [cytosol]. L-glutamate transport via ABC system (EC 3.6.3.21), encoded by k141_10_6 or k141_16_181 or k141_16_61 or k141_38_52 or k141_38_53 or (k141_14_30 and k141_38_51) or (k141_38_52 and k141_38_53).
- ATP [cytosol] + Glycine betaine [extracellular space] + H2O [cytosol] => ADP [cytosol] + Glycine betaine [cytosol] + H+ [cytosol] + Phosphate [cytosol]. Glycine betaine transport via ABC system, encoded by k141_16_228 or k141_42_106 or k141_42_26 or k141_42_59.
- ATP [cytosol] + Glycerol 3-phosphate [extracellular space] + H2O [cytosol] => ADP [cytosol] + Glycerol 3-phosphate [cytosol] + H+ [cytosol] + Phosphate [cytosol]. Sn-Glycerol 3-phosphate transport via ABC system (EC 3.6.3.20), encoded by (k141_10_44 and k141_14_22 and k141_18_217) or (k141_13_10 and k141_18_176 and k141_18_217).
- ATP [cytosol] + Glycine [periplasm] + H2O [cytosol] => ADP [cytosol] + Glycine [cytosol] + H+ [cytosol] + Phosphate [cytosol]. Glycine transport via ABC system, encoded by (k141_10_7 and k141_38_147 and k141_38_51) or (k141_18_91 and k141_18_92 and k141_18_93 and k141_18_94 and k141_18_95).
- ATP [cytosol] + Reduced glutathione [extracellular space] + H2O [cytosol] => ADP [cytosol] + Reduced glutathione [cytosol] + H+ [cytosol] + Phosphate [cytosol]. Glutathione transport, encoded by k141_42_148 or (k141_16_59 and k141_16_61) or (k141_16_61 and k141_38_52) or (k141_38_166 and k141_42_148) or (k141_42_121 and k141_42_148) or (k141_38_166 and k141_42_120 and k141_42_148) or (k141_42_120 and k141_42_121 and k141_42_148).
- Hydrogen sulfide [cytosol] <=> Hydrogen sulfide [extracellular space]. H2s transport (diffusion), spontaneous (no gene).
- ATP [cytosol] + H2O [cytosol] + L-Histidine [extracellular space] => ADP [cytosol] + H+ [cytosol] + L-Histidine [cytosol] + Phosphate [cytosol]. L-histidine transport via ABC system (EC 3.6.3.21), encoded by k141_10_6 or k141_16_181 or k141_16_61 or k141_38_48 or k141_38_52 or k141_38_53.
- H+ [extracellular space] + L-Histidine [extracellular space] => H+ [cytosol] + L-Histidine [cytosol]. L histidine reversible transport via proton symport, encoded by k141_29_88.
- 4-Amino-5-hydroxymethyl-2-methylpyrimidine [extracellular space] + ATP [cytosol] + H2O [cytosol] => 4-Amino-5-hydroxymethyl-2-methylpyrimidine [cytosol] + ADP [cytosol] + H+ [cytosol] + Phosphate [cytosol]. Hydroxymethl pyrimidine phosphate ABC transport, encoded by k141_42_19.
- H+ [extracellular space] + Hydroquinone [extracellular space] <=> H+ [cytosol] + Hydroquinone [cytosol]. Hydroquinone transport inout via proton symport, no gene assigned.
- ATP [cytosol] + H2O [cytosol] + L-Isoleucine [extracellular space] => ADP [cytosol] + H+ [cytosol] + L-Isoleucine [cytosol] + Phosphate [cytosol]. L-isoleucine transport via ABC system, encoded by k141_10_6 or k141_16_181 or k141_16_61 or k141_38_52 or k141_38_53 or (k141_10_29 and k141_10_30 and k141_10_31 and k141_10_32).
- H+ [extracellular space] + L-Isoleucine [extracellular space] => H+ [cytosol] + L-Isoleucine [cytosol]. L isoleucine reversible transport via proton symport, encoded by k141_16_11 or (k141_16_11 and k141_16_12).
- Myo-Inositol [extracellular space] <=> Myo-Inositol [cytosol]. Myo-Inositol transport (transport mechanism unknown - evidence from biolog data), no gene assigned.
- ATP [cytosol] + H2O [cytosol] + Myo-Inositol [extracellular space] => ADP [cytosol] + H+ [cytosol] + Myo-Inositol [cytosol] + Phosphate [cytosol]. Inositol transport in via ABC transport, encoded by k141_13_16 and k141_14_22.
- H+ [extracellular space] + Myo-Inositol [extracellular space] => H+ [cytosol] + Myo-Inositol [cytosol]. Inositol transport in via proton symport, encoded by k141_42_129.
- H+ [extracellular space] + Inosine [extracellular space] => H+ [cytosol] + Inosine [cytosol]. Inosine transport in via proton symport, no gene assigned.
- ATP [cytosol] + H2O [cytosol] + Lactose [extracellular space] => ADP [cytosol] + H+ [cytosol] + Lactose [cytosol] + Phosphate [cytosol]. Lactose transport via ABC system (import), encoded by (k141_18_217 and k141_4_36) or (k141_4_36 and k141_4_37).
- ATP [cytosol] + H2O [cytosol] + L-Leucine [extracellular space] => ADP [cytosol] + H+ [cytosol] + L-Leucine [cytosol] + Phosphate [cytosol]. L-leucine transport via ABC system, encoded by k141_10_6 or k141_16_181 or k141_16_61 or k141_38_52 or k141_38_53 or (k141_10_29 and k141_10_30 and k141_10_31 and k141_10_32).
- H+ [extracellular space] + L-Leucine [extracellular space] => H+ [cytosol] + L-Leucine [cytosol]. L leucine reversible transport via proton symport, encoded by k141_16_11 or k141_38_156 or (k141_16_11 and k141_16_12).
- H+ [extracellular space] + Lipoate [extracellular space] => H+ [cytosol] + Lipoate [cytosol]. Lipoate transport via proton symport, encoded by k141_4_53.
- ATP [cytosol] + H2O [cytosol] + Laminaribiose [extracellular space] => ADP [cytosol] + H+ [cytosol] + Laminaribiose [cytosol] + Phosphate [cytosol]. Laminoribiose transport via ABC-transporter, encoded by k141_13_16 and k141_13_17.
- ATP [cytosol] + H2O [cytosol] + Maltoheptaose [extracellular space] => ADP [cytosol] + H+ [cytosol] + Maltoheptaose [cytosol] + Phosphate [cytosol]. MALTHPabc, encoded by k141_14_22 and k141_18_178.
- ATP [cytosol] + H2O [cytosol] + Maltohexaose [extracellular space] => ADP [cytosol] + H+ [cytosol] + Maltohexaose [cytosol] + Phosphate [cytosol]. Maltohexaose transport via ABC system, encoded by k141_13_16 and k141_13_17 and k141_14_22.
- ATP [cytosol] + H2O [cytosol] + Maltotriose [extracellular space] => ADP [cytosol] + H+ [cytosol] + Maltotriose [cytosol] + Phosphate [cytosol]. Maltotriose transport via ABC system (EC 3.6.3), encoded by k141_13_17 or (k141_13_16 and k141_13_17) or (k141_13_16 and k141_13_17 and k141_14_22).
- ATP [cytosol] + H2O [cytosol] + Maltose [extracellular space] => ADP [cytosol] + H+ [cytosol] + Maltose [cytosol] + Phosphate [cytosol]. Maltose transport via ABC system (EC 3.6.3.19), encoded by k141_13_17 or k141_14_22 or (k141_13_16 and k141_13_17) or (k141_14_22 and k141_18_178) or (k141_18_102 and k141_9_12) or (k141_18_217 and k141_4_36) or (k141_13_15 and k141_13_16 and k141_13_17) or (k141_14_22 and k141_16_371 and k141_18_217 and k141_41_3).
- Maltose [extracellular space] + Phosphoenolpyruvate [cytosol] => Maltose 6'-phosphate [cytosol] + Pyruvate [cytosol]. Maltose transport via PEP:Pyr PTS, encoded by k141_18_228 or k141_18_427 or (k141_18_228 and k141_18_427).
- D-Malate [extracellular space] <=> D-Malate [cytosol]. D-Malate transport (transport mechanism unknown - evidence from biolog data), no gene assigned.
- ATP [cytosol] + H2O [cytosol] + Mannobiose (beta-1,4) [extracellular space] => ADP [cytosol] + H+ [cytosol] + Mannobiose (beta-1,4) [cytosol] + Phosphate [cytosol]. Mannobiose transport via ABC transporter, encoded by k141_42_122.
- ATP [cytosol] + H2O [cytosol] + Mannotriose (beta-1,4) [extracellular space] => ADP [cytosol] + H+ [cytosol] + Mannotriose (beta-1,4) [cytosol] + Phosphate [cytosol]. Mannotriose transport via ABC transporter, encoded by k141_42_122.
- ATP [cytosol] + H2O [cytosol] + Mannotetraose [extracellular space] => ADP [cytosol] + H+ [cytosol] + Mannotetraose [cytosol] + Phosphate [cytosol]. Mannotetraose transport via ABC transporter, encoded by k141_42_122.
- D-Mannose [extracellular space] + Phosphoenolpyruvate [cytosol] => D-Mannose 6-phosphate [cytosol] + Pyruvate [cytosol]. D-mannose transport via PEP:Pyr PTS, encoded by k141_18_228 or (k141_18_228 and k141_18_427).
- ATP [cytosol] + H2O [cytosol] + Melibiose [extracellular space] => ADP [cytosol] + H+ [cytosol] + Melibiose [cytosol] + Phosphate [cytosol]. Melibiose transport via ABC system (import), encoded by k141_13_16 and k141_13_17.
- ATP [cytosol] + H2O [cytosol] + D-Methionine [extracellular space] => ADP [cytosol] + H+ [cytosol] + D-Methionine [cytosol] + Phosphate [cytosol]. D-methionine transport via ABC system, encoded by (k141_38_141 and k141_38_142) or (k141_38_141 and k141_42_60) or (k141_38_142 and k141_42_61) or (k141_38_141 and k141_38_142 and k141_38_143) or (k141_42_59 and k141_42_60 and k141_42_61) or (k141_10_7 and k141_16_60 and k141_16_61 and k141_38_51).
- ATP [cytosol] + H2O [cytosol] + L-Methionine [extracellular space] => ADP [cytosol] + H+ [cytosol] + L-Methionine [cytosol] + Phosphate [cytosol]. L-methionine transport via ABC system, encoded by k141_10_6 or k141_16_181 or k141_16_61 or k141_38_141 or k141_38_52 or k141_38_53 or k141_42_59 or (k141_38_141 and k141_38_143) or (k141_38_141 and k141_42_60) or (k141_38_141 and k141_42_61) or (k141_38_142 and k141_42_61) or (k141_38_143 and k141_42_59) or (k141_42_59 and k141_42_60) or (k141_42_59 and k141_42_61) or (k141_38_141 and k141_42_60 and k141_42_61) or (k141_42_59 and k141_42_60 and k141_42_61) or (k141_10_7 and k141_16_60 and k141_16_61 and k141_38_51).
- D-Mannitol 1-phosphate [extracellular space] <=> D-Mannitol 1-phosphate [cytosol]. D-Mannitol 1-phosphate transport (transport mechanism unknown - evidence from biolog data), no gene assigned.
- D-Mannitol [extracellular space] + Phosphoenolpyruvate [cytosol] => D-Mannitol 1-phosphate [cytosol] + Pyruvate [cytosol]. Mannitol transport via PEP:Pyr PTS, encoded by k141_18_228.
- ATP [cytosol] + H2O [cytosol] + Methanesulfonate [extracellular space] => ADP [cytosol] + H+ [cytosol] + Methanesulfonate [cytosol] + Phosphate [cytosol]. Methanesulfonate transport via ABC system, encoded by k141_10_56.
- 2 H+ [extracellular space] + Sodium [cytosol] => 2 H+ [cytosol] + Sodium [extracellular space]. Sodium proton antiporter (H:NA is 2), encoded by k141_18_120 or (k141_18_120 and k141_38_14).
- ATP [cytosol] + H2O [cytosol] + Nickel [extracellular space] => ADP [cytosol] + H+ [cytosol] + Nickel [cytosol] + Phosphate [cytosol]. Nickel transport via ABC system (EC 3.6.3.24), encoded by k141_38_142 or k141_42_150 or (k141_38_164 and k141_38_166 and k141_38_167) or (k141_38_167 and k141_42_120 and k141_42_121).
- H+ [extracellular space] + Nitrite [cytosol] => H+ [cytosol] + Nitrite [extracellular space]. Nitrite transport out via proton antiport, no gene assigned.
- H+ [extracellular space] + L-Phenylalanine [extracellular space] => H+ [cytosol] + L-Phenylalanine [cytosol]. L phenylalanine reversible transport via proton symport, encoded by k141_18_79 or (k141_18_118 and k141_18_356).
- ATP [cytosol] + H2O [cytosol] + Phosphate [extracellular space] => ADP [cytosol] + H+ [cytosol] + 2 Phosphate [cytosol]. Phosphate transport via ABC system (EC 3.6.3.27), encoded by k141_18_338 or k141_18_339 or k141_18_340 or (k141_18_338 and k141_18_340) or (k141_18_339 and k141_18_340) or (k141_18_337 and k141_18_339 and k141_18_340) or (k141_18_338 and k141_18_339 and k141_18_340) or (k141_18_337 and k141_18_338 and k141_18_339 and k141_18_340).
- Propanoyl phosphate [extracellular space] <=> Propanoyl phosphate [cytosol]. Propanoyl phosphate transport (transport mechanism unknown - evidence from biolog data), no gene assigned.
- ATP [cytosol] + H2O [cytosol] + Diphosphate [extracellular space] => ADP [cytosol] + H+ [cytosol] + Phosphate [cytosol] + Diphosphate [cytosol]. Diphosphate transport in via ABC system, encoded by k141_18_340.
- ATP [cytosol] + H2O [cytosol] + Proline-histidine-glutamine tripeptide [extracellular space] => ADP [cytosol] + H+ [cytosol] + Phosphate [cytosol] + Proline-histidine-glutamine tripeptide [cytosol]. Tripeptide Opp3 transport, encoded by k141_38_163 and k141_42_119 and k141_42_121.
- ATP [cytosol] + H2O [cytosol] + L-Proline [extracellular space] => ADP [cytosol] + H+ [cytosol] + Phosphate [cytosol] + L-Proline [cytosol]. L-proline transport via ABC system, encoded by k141_10_6 or k141_15_77 or k141_16_181 or k141_16_61 or k141_38_52 or k141_38_53 or k141_42_26.
- ATP [cytosol] + H2O [cytosol] + Putrescine [extracellular space] => ADP [cytosol] + H+ [cytosol] + Phosphate [cytosol] + Putrescine [cytosol]. Putrescine transport via ABC system (EC 3.6.3.31), encoded by k141_18_20 or k141_18_251 or (k141_18_20 and k141_18_22) or (k141_18_20 and k141_4_30) or (k141_18_113 and k141_18_20 and k141_18_22) or (k141_18_179 and k141_18_20 and k141_18_22).
- Agmatine [periplasm] + Putrescine [cytosol] <=> Agmatine [cytosol] + Putrescine [periplasm]. Agmatine/putrescine antiporter (periplasm), encoded by k141_18_118.
- H+ [extracellular space] + Riboflavin C17H20N4O6 [extracellular space] => H+ [cytosol] + Riboflavin C17H20N4O6 [cytosol]. Riboflavin transport in via proton symport, encoded by k141_42_32.
- L-Rhamnose [extracellular space] <=> L-Rhamnose [cytosol]. L-Rhamnose transport (transport mechanism unknown - evidence from biolog data), no gene assigned.
- ATP [cytosol] + H2O [cytosol] + L-Rhamnose [extracellular space] => ADP [cytosol] + H+ [cytosol] + Phosphate [cytosol] + L-Rhamnose [cytosol]. L-rhamnose transport (ATP-dependent), encoded by k141_15_57 and k141_42_119 and k141_42_120 and k141_42_148.
- Phosphoenolpyruvate [cytosol] + Salicin [extracellular space] => Pyruvate [cytosol] + Salicin 6-phosphate [cytosol]. Salicin transport via PEP:Pyr PTS, encoded by k141_18_228 or (k141_18_228 and k141_18_427).
- ATP [cytosol] + H2O [cytosol] + Serine-glutamine-glycine tripeptide [extracellular space] => ADP [cytosol] + H+ [cytosol] + Phosphate [cytosol] + Serine-glutamine-glycine tripeptide [cytosol]. Tripeptide transport, encoded by k141_38_163 and k141_42_119 and k141_42_121.
- ATP [cytosol] + H2O [cytosol] + L-Serine [periplasm] => ADP [cytosol] + H+ [cytosol] + Phosphate [cytosol] + L-Serine [cytosol]. L-serine transport via ABC system (periplasm), encoded by k141_18_91 and k141_18_92 and k141_18_93 and k141_18_94 and k141_18_95.
- H+ [extracellular space] + L-Serine [extracellular space] => H+ [cytosol] + L-Serine [cytosol]. L serine reversible transport via proton symport, encoded by k141_18_118 or k141_18_126.
- H+ [extracellular space] + Shikimate [extracellular space] => H+ [cytosol] + Shikimate [cytosol]. SKMt2, encoded by k141_18_104.
- ATP [cytosol] + H2O [cytosol] + Iron bound extracellular staphyloferrin A [extracellular space] => ADP [cytosol] + Fe2+ [cytosol] + H+ [cytosol] + Phosphate [cytosol] + Staphyloferrin A [cytosol]. Siderophore Mediated Iron Acquisition: Staphyloferrin B transport via ABC, encoded by k141_16_47.
- ATP [cytosol] + H2O [cytosol] + Staphyloferrin A [cytosol] => ADP [cytosol] + H+ [cytosol] + Phosphate [cytosol] + Staphyloferrin A [extracellular space]. Siderophore Mediated Iron Acquisition: Staphyloferrin A export, encoded by k141_16_47.
- ATP [cytosol] + H2O [cytosol] + Spermidine [extracellular space] => ADP [cytosol] + H+ [cytosol] + Phosphate [cytosol] + Spermidine [cytosol]. Spermidine transport via ABC system (EC 3.6.3.31), encoded by k141_18_179 or k141_18_20 or (k141_18_20 and k141_18_22) or (k141_18_20 and k141_4_30) or (k141_18_113 and k141_18_20 and k141_18_22).
- ATP [cytosol] + H2O [cytosol] + Sucrose [periplasm] => ADP [cytosol] + H+ [cytosol] + Phosphate [cytosol] + Sucrose [cytosol]. Sucrose ABC transporter (periplasm), encoded by k141_14_22 and k141_18_179 and k141_4_36.
- Phosphoenolpyruvate [cytosol] + Sucrose [extracellular space] => Pyruvate [cytosol] + Sucrose 6-phosphate [cytosol]. Sucrose transport via PEP:Pyr PTS, encoded by k141_18_228 or k141_18_427 or (k141_18_228 and k141_18_427).
- ATP [cytosol] + H2O [cytosol] + Sulfate [extracellular space] => ADP [cytosol] + H+ [cytosol] + Phosphate [cytosol] + Sulfate [cytosol]. Sulfate transport via ABC system (EC 3.6.3.25), encoded by k141_18_251 or k141_38_29.
- Sulfur [extracellular space] <=> Sulfur [cytosol]. Sulfur diffusion, spontaneous (no gene).
- Succinate [cytosol] + L-tartrate [extracellular space] <=> Succinate [extracellular space] + L-tartrate [cytosol]. Tartrate/succinate antiporter, no gene assigned.
- ATP [cytosol] + H2O [cytosol] + Thiamin [extracellular space] => ADP [cytosol] + H+ [cytosol] + Phosphate [cytosol] + Thiamin [cytosol]. Thiamine transport via ABC system, encoded by k141_42_19.
- H+ [extracellular space] + L-Threonine [extracellular space] => H+ [cytosol] + L-Threonine [cytosol]. L threonine reversible transport via proton symport, encoded by k141_18_126.
- ATP [cytosol] + H2O [cytosol] + Trehalose [extracellular space] => ADP [cytosol] + H+ [cytosol] + Phosphate [cytosol] + Trehalose [cytosol]. Trehalose  transport via ABC system, encoded by k141_13_17 or (k141_14_22 and k141_18_178).
- Phosphoenolpyruvate [cytosol] + Trehalose [extracellular space] => Pyruvate [cytosol] + Alpha,alpha'-Trehalose 6-phosphate [cytosol]. Trehalose transport via PEP:Pyr PTS (EC 2.7.1.69), encoded by k141_18_228 or (k141_18_228 and k141_18_427).
- H+ [extracellular space] + L-Tryptophan [extracellular space] => H+ [cytosol] + L-Tryptophan [cytosol]. L tryptophan reversible transport via proton symport, encoded by k141_18_118 or k141_18_79.
- ATP [cytosol] + H2O [cytosol] + Thiosulfate [extracellular space] => ADP [cytosol] + H+ [cytosol] + Phosphate [cytosol] + Thiosulfate [cytosol]. Thiosulfate transport via ABC system (EC 3.6.3.25), encoded by k141_38_29.
- H+ [extracellular space] + L-Tyrosine [extracellular space] => H+ [cytosol] + L-Tyrosine [cytosol]. L tyrosine reversible transport via proton symport, encoded by k141_18_118 or k141_18_79.
- H+ [extracellular space] + Urate [extracellular space] => H+ [cytosol] + Urate [cytosol]. Urate permease, encoded by k141_16_152 or k141_16_86.
- H+ [extracellular space] + Uracil [extracellular space] => H+ [cytosol] + Uracil [cytosol]. Uracil transport in via proton symport, encoded by k141_16_152 or k141_38_7.
- ATP [cytosol] + H2O [cytosol] + L-Valine [extracellular space] => ADP [cytosol] + H+ [cytosol] + Phosphate [cytosol] + L-Valine [cytosol]. L-valine transport via ABC system, encoded by k141_10_6 or k141_16_181 or k141_16_61 or k141_38_52 or k141_38_53 or (k141_10_29 and k141_10_30 and k141_10_31 and k141_10_32).
- H+ [extracellular space] + L-Valine [extracellular space] => H+ [cytosol] + L-Valine [cytosol]. L valine reversible transport via proton symport, encoded by k141_16_11 or k141_38_156 or (k141_16_11 and k141_16_12).
- H+ [extracellular space] + Xanthine [extracellular space] => H+ [cytosol] + Xanthine [cytosol]. Xanthine transport in via proton symport, encoded by k141_16_86.
- ATP [cytosol] + H2O [cytosol] + Xylotriose [extracellular space] => ADP [cytosol] + H+ [cytosol] + Phosphate [cytosol] + Xylotriose [cytosol]. Xylotriose ABC transport, encoded by k141_16_91.
- ATP [cytosol] + H2O [cytosol] + Xylan (4 backbone units, 1 glcur side chain) [extracellular space] => ADP [cytosol] + H+ [cytosol] + Phosphate [cytosol] + Xylan (4 backbone units, 1 glcur side chain) [cytosol]. Oligo-xylan ABC transport, encoded by k141_16_91 or (k141_38_167 and k141_42_119 and k141_42_120 and k141_42_148).
- ATP [cytosol] + H2O [cytosol] + Xylobiose [extracellular space] => ADP [cytosol] + H+ [cytosol] + Phosphate [cytosol] + Xylobiose [cytosol]. Xylobiose ABC transport, encoded by k141_16_91.
- ATP [cytosol] + H2O [cytosol] + D-Xylose [extracellular space] => ADP [cytosol] + H+ [cytosol] + Phosphate [cytosol] + D-Xylose [cytosol]. D-xylose transport via ABC system, encoded by k141_16_91 or (k141_18_91 and k141_42_19) or (k141_38_167 and k141_42_119 and k141_42_120 and k141_42_148).
- H+ [extracellular space] + D-Xylose [extracellular space] => H+ [cytosol] + D-Xylose [cytosol]. D-xylose transport in via proton symport, encoded by k141_18_216.
- Folate [extracellular space] => Folate [cytosol]. Facilitated diffusion, encoded by k141_42_32.
- R Acetoin [extracellular space] + ATP [cytosol] + H2O [cytosol] => R Acetoin [cytosol] + ADP [cytosol] + H+ [cytosol] + Phosphate [cytosol]. Acetoin transport via ABC system, encoded by k141_38_26 or (k141_16_330 and k141_38_130 and k141_38_132).
- R Acetoin [cytosol] + ATP [cytosol] + H2O [cytosol] => R Acetoin [extracellular space] + ADP [cytosol] + H+ [cytosol] + Phosphate [cytosol]. Acetoin efflux  via ABC system, encoded by k141_16_330 and k141_38_130 and k141_38_132.
- Cadmium [cytosol] + H+ [extracellular space] + Potassium [extracellular space] => Cadmium [extracellular space] + H+ [cytosol] + Potassium [cytosol]. Cadminum transport out via antiport, encoded by k141_42_173.
- Potassium [extracellular space] <=> Potassium [cytosol]. Potassium transport via uniport (facilitated diffusion), encoded by k141_16_336.
- Potassium [cytosol] + Ammonium [extracellular space] => Potassium [extracellular space] + Ammonium [cytosol]. Ammonium transport out via K+ antiport, encoded by k141_18_167.
- ATP [cytosol] + H2O [cytosol] + Potassium [extracellular space] => ADP [cytosol] + H+ [cytosol] + Potassium [cytosol] + Phosphate [cytosol]. Potassium ABC transporter (EC 3.6.3.10, 3.6.3.12), encoded by k141_18_157 or k141_18_158 or (k141_18_157 and k141_18_158) or (k141_18_157 and k141_18_158 and k141_18_159).
- H+ [extracellular space] + Potassium [extracellular space] + Zinc [cytosol] => H+ [cytosol] + Potassium [cytosol] + Zinc [extracellular space]. Zinc transport out via antiport, encoded by k141_42_173.
- ATP [cytosol] + H2O [cytosol] + Zinc [extracellular space] => ADP [cytosol] + H+ [cytosol] + Phosphate [cytosol] + Zinc [cytosol]. Zinc transport via ABC system (EC 3.6.3.5), encoded by k141_10_56 or k141_16_157 or k141_16_47 or k141_18_77 or (k141_16_46 and k141_16_47) or (k141_38_164 and k141_38_166 and k141_38_167).
- Co2+ [cytosol] <=> Co2+ [extracellular space]. Cobalt (Co+2) transport via diffusion (extracellular to cytoplasm), encoded by k141_16_201.
- ATP [cytosol] + Co2+ [extracellular space] + H2O [cytosol] => ADP [cytosol] + Co2+ [cytosol] + H+ [cytosol] + Phosphate [cytosol]. Cobalt transport via ABC system, encoded by k141_38_29 or k141_42_32 or (k141_38_164 and k141_38_166 and k141_38_167).
- ATP [cytosol] + Copper [extracellular space] + H2O [cytosol] => ADP [cytosol] + Copper [cytosol] + H+ [cytosol] + Phosphate [cytosol]. Copper transport via ABC system (EC 3.6.3.4), encoded by k141_2_22.
- ATP [cytosol] + Copper [cytosol] + H2O [cytosol] => ADP [cytosol] + Copper [extracellular space] + H+ [cytosol] + Phosphate [cytosol]. Copper export via ATPase (EC 3.6.3.4), encoded by k141_2_22.
- ATP [cytosol] + H2O [cytosol] + Magnesium [extracellular space] => ADP [cytosol] + H+ [cytosol] + Magnesium [cytosol] + Phosphate [cytosol]. Magnesium transport via ABC system (EC 3.6.3.2), encoded by k141_16_201 or k141_42_113.
- Magnesium [cytosol] <=> Magnesium [extracellular space]. Magnesium transport in/out via permease (no H+), encoded by k141_16_201.
- ATP [cytosol] + H2O [cytosol] + Manganese [extracellular space] => ADP [cytosol] + H+ [cytosol] + Manganese [cytosol] + Phosphate [cytosol]. Manganese transport via ABC system (EC 3.6.3.35), encoded by k141_10_56 or k141_16_236 or k141_16_46 or (k141_16_47 and k141_16_48).
- ATP [cytosol] + H2O [cytosol] + Manganese [cytosol] => ADP [cytosol] + H+ [cytosol] + Manganese [extracellular space] + Phosphate [cytosol]. T0034b (EC 3.6.3.35), encoded by k141_16_46.
- H+ [extracellular space] + Manganese [extracellular space] => H+ [cytosol] + Manganese [cytosol]. Manganese transport in via proton symport, encoded by k141_4_4.
- 2 H+ [extracellular space] + Manganese [cytosol] => 2 H+ [cytosol] + Manganese [extracellular space]. Mn2t, encoded by k141_4_4.
- ATP [cytosol] + H2O [cytosol] + Molybdate [extracellular space] => ADP [cytosol] + H+ [cytosol] + Molybdate [cytosol] + Phosphate [cytosol]. Molybdate transport via ABC system (EC 3.6.3.29), encoded by k141_37_3 or k141_4_37 or (k141_10_43 and k141_42_19).
- ATP [cytosol] + H2O [cytosol] + Molybdate [cytosol] => ADP [cytosol] + H+ [cytosol] + Molybdate [extracellular space] + Phosphate [cytosol]. T06232b (EC 3.6.3.29), encoded by k141_10_43 and k141_42_19.
- ATP [cytosol] + H2O [cytosol] + D-Ribose [extracellular space] => ADP [cytosol] + H+ [cytosol] + Phosphate [cytosol] + D-Ribose [cytosol]. D-ribose transport via ABC system (EC 3.6.3.17), encoded by k141_42_32 or (k141_14_22 and k141_18_178) or (k141_16_330 and k141_4_19) or (k141_18_217 and k141_4_36) or (k141_14_22 and k141_16_371 and k141_18_217 and k141_41_3).
- ATP [cytosol] + H2O [cytosol] + D-Ribose [cytosol] => ADP [cytosol] + H+ [cytosol] + Phosphate [cytosol] + D-Ribose [extracellular space]. D ribose transport out via ABC system, encoded by k141_42_32.

Subsystem: Transport